Pathway: DNA replication - Streptococcus gallolyticus subsp. gallolyticus ATCC BAA-2069
KEGG pathway sgg03030
Organism: Streptococcus gallolyticus subsp. gallolyticus ATCC BAA-2069 (Prokaryotes > Bacteria > Bacilli > Streptococcus)
Genes are placed on KEGG's reference pathway by orthology. The organism may not use every step.
Only part of this genome's gene assignments is listed here.
Class: Genetic Information Processing > Replication and repair

[Genes]
* ligA (SGGBAA2069_c07510): DNA ligase (NAD+) [K01972; EC 6.5.1.2]
* dnaB1 (SGGBAA2069_c22800): replicative DNA helicase [K02314; EC 5.6.2.3]
* dnaG (SGGBAA2069_c14100): DNA primase [K02316; EC 2.7.7.101]
* polA (SGGBAA2069_c21070): DNA polymerase I [K02335; EC 2.7.7.7]
* dnaE (SGGBAA2069_c09630): DNA polymerase III subunit alpha [K02337; EC 2.7.7.7]
* dnaN (SGGBAA2069_c00020): DNA polymerase III subunit beta [K02338; EC 2.7.7.7]
* holA (SGGBAA2069_c06130): DNA polymerase III subunit delta [K02340; EC 2.7.7.7]
* holB (SGGBAA2069_c17120): DNA polymerase III subunit delta' [K02341; EC 2.7.7.7]
* dnaQ (SGGBAA2069_c19210): DNA polymerase III subunit epsilon [K02342; EC 2.7.7.7]
* dnaX (SGGBAA2069_c07370): DNA polymerase III subunit gamma/tau [K02343; EC 2.7.7.7]
* rnhB (SGGBAA2069_c10850): ribonuclease HII [K03470; EC 3.1.26.4]
* rnhC (SGGBAA2069_c18980): ribonuclease HIII [K03471; EC 3.1.26.4]
* polC (SGGBAA2069_c02250): DNA polymerase III subunit alpha, Gram-positive type [K03763; EC 2.7.7.7]
